SRR9220065.asm1 (Gibbons-Lab/2021_microbiome_course_data): penicillin breakdown
Organism: an organism or community that the file does not name
3 reactions and 4 genes.
The model file names no subsystems; reactions are grouped by the subsystem or pathway that their identifiers have in BiGG, VMH, KEGG or MetaCyc, so a group may be only a fragment of its pathway.

1. 6 aminopenicillanic acid transport via outer membrane porin (6APAt1)
   6 Aminopenicillanic acid [extracellular space] <-> 6 Aminopenicillanic acid [periplasm]
   Genes: k141_160_135 or k141_330_20 or k141_692_251 or k141_733_530

2. Penicillin Amidase (PENAM), EC 3.5.1.11
   H2O + Penicillin G C16H18N2O4S <-> 6 Aminopenicillanic acid + Phenylacetic acid  (periplasm)

3. Penicillin transport via outer membrane porin (PENGt1)
   Penicillin G C16H18N2O4S [extracellular space] <-> Penicillin G C16H18N2O4S [periplasm]
   Genes: k141_160_135 or k141_330_20 or k141_692_251 or k141_733_530

Genes: k141_160_135, k141_330_20, k141_692_251, k141_733_530